One subsystem of 698954.3 (emmamglass/Gardnerella_Pangenome), a genome-scale metabolic model of Gardnerella vaginalis 6420B: 4 reactions and 3 genes.
The model file names no subsystems; reactions are grouped by the subsystem or pathway that their identifiers have in BiGG, VMH, KEGG or MetaCyc, so a group may be only a fragment of its pathway.
The model names genes by KEGG entries, such as gva:HMPREF0424_1043. These are probably homologs, not this organism's own genes.

- Pyruvate + H+ + 2-Oxobutyrate <-> CO2 + 2-Aceto-2-hydroxybutanoate in the cytosol. Acetolactate Synthase (EC 2.2.1.6), encoded by gva:HMPREF0424_1043.
- 2 Pyruvate + H+ -> CO2 + (2S)-2-hydroxy-2-methyl-3-oxobutanoate in the cytosol. (S)-2-acetolactate pyruvate-lyase (carboxylating) (EC 2.2.1.6, 4.1.3.18), encoded by gva:HMPREF0424_1043.
- (2S)-2-hydroxy-2-methyl-3-oxobutanoate <-> 2-Oxo-3-hydroxyisovalerate in the cytosol. (S)-2-Acetolactate methylmutase (EC 1.1.1.86, 5.4.99.3), no gene assigned.
- Pyruvate + L-Valine <-> L-Alanine + 3-Methyl-2-oxobutanoate in the cytosol. Valine--Pyruvate Aminotransferase (EC 2.6.1.66), encoded by gva:HMPREF0424_0819 or gva:HMPREF0424_1311.

Genes: gva:HMPREF0424_1043, gva:HMPREF0424_0819, gva:HMPREF0424_1311

Subsystem: Valine, leucine and isoleucine biosynthesis